SRR9220241.asm1 (Gibbons-Lab/2021_microbiome_course_data): Anaplerotic Reactions
Organism: an organism or community that the file does not name
3 reactions and 4 genes.
The model file names no subsystems; reactions are grouped by the subsystem or pathway that their identifiers have in BiGG, VMH, KEGG or MetaCyc, so a group may be only a fragment of its pathway.

- H2O + Diphosphate -> H+ + 2 Phosphate in the cytosol. Inorganic diphosphatase (EC 3.6.1.1), encoded by k141_0_207 or k141_0_391 or k141_16_67.
- H2O + Inorganic triphosphate -> H+ + Phosphate + Diphosphate in the cytosol. Inorganic triphosphatase (EC 3.6.1.25), encoded by k141_0_207.
- CO2 + H2O + Phosphoenolpyruvate -> H+ + Oxaloacetate + Phosphate in the cytosol. Phosphoenolpyruvate carboxylase (EC 4.1.1.31), encoded by k141_18_23.

Genes: k141_0_207, k141_0_391, k141_16_67, k141_18_23